MetaCyc:L-serine biosynthesis I in an organism or community that the file does not name
Subsystem of Model Exported from COBRA Toolbox (emilpaulitz/PCM), a genome-scale metabolic model of an organism or community that the file does not name. It holds 11 reactions and 6 genes.

1. O-phospho-L-serine phosphohydrolase (R00582), EC 3.1.3.3
   H2O, water + O-Phosphoserine + 4.28153 prot_G00093 → Orthophosphate + Serine  (chloroplast)
   Genes: ATBur_0_1G27170

2. 3-Phospho-D-glycerate:NAD+ 2-oxidoreductase (R01513_EXP_1), EC 1.1.1.95
   3-Phosphoglycerate + NAD+ + 0.103971 prot_G00150 → NADH + H+, proton + 3-Phosphohydroxypyruvate  (chloroplast)
   Genes: ATBur_0_1G26330

3. 3-Phospho-D-glycerate:NAD+ 2-oxidoreductase (reversible) (R01513_REV_EXP_1), EC 1.1.1.95
   NADH + H+, proton + 3-Phosphohydroxypyruvate + 0.00622726 prot_G00150 → 3-Phosphoglycerate + NAD+  (chloroplast)
   Genes: ATBur_0_1G26330

4. 3-Phospho-D-glycerate:NAD+ 2-oxidoreductase (R01513_EXP_2), EC 1.1.1.95
   3-Phosphoglycerate + NAD+ + 0.0970602 prot_G00861 → NADH + H+, proton + 3-Phosphohydroxypyruvate  (chloroplast)
   Genes: ATBur_0_3G28710

5. 3-Phospho-D-glycerate:NAD+ 2-oxidoreductase (reversible) (R01513_REV_EXP_2), EC 1.1.1.95
   NADH + H+, proton + 3-Phosphohydroxypyruvate + 0.00581336 prot_G00861 → 3-Phosphoglycerate + NAD+  (chloroplast)
   Genes: ATBur_0_3G28710

6. 3-Phospho-D-glycerate:NAD+ 2-oxidoreductase (R01513_EXP_3), EC 1.1.1.95
   3-Phosphoglycerate + NAD+ + 0.0987901 prot_G00957 → NADH + H+, proton + 3-Phosphohydroxypyruvate  (chloroplast)
   Genes: ATBur_0_4G41400

7. 3-Phospho-D-glycerate:NAD+ 2-oxidoreductase (reversible) (R01513_REV_EXP_3), EC 1.1.1.95
   NADH + H+, proton + 3-Phosphohydroxypyruvate + 0.00591697 prot_G00957 → 3-Phosphoglycerate + NAD+  (chloroplast)
   Genes: ATBur_0_4G41400

8. 3-Phosphoserine:2-oxoglutarate aminotransferase (reversible) (R04173_REV_EXP_1), EC 2.6.1.52
   Glutamate + 3-Phosphohydroxypyruvate + 0.749197 prot_G00596 → alpha-Ketoglutarate, 2-Oxoglutarate + O-Phosphoserine  (chloroplast)
   Genes: ATBur_0_2G17510

9. 3-Phosphoserine:2-oxoglutarate aminotransferase (R04173_EXP_1), EC 2.6.1.52
   alpha-Ketoglutarate, 2-Oxoglutarate + O-Phosphoserine + 0.749197 prot_G00596 → Glutamate + 3-Phosphohydroxypyruvate  (chloroplast)
   Genes: ATBur_0_2G17510

10. 3-Phosphoserine:2-oxoglutarate aminotransferase (reversible) (R04173_REV_EXP_2), EC 2.6.1.52
   Glutamate + 3-Phosphohydroxypyruvate + 0.757722 prot_G01031 → alpha-Ketoglutarate, 2-Oxoglutarate + O-Phosphoserine  (chloroplast)
   Genes: ATBur_0_4G42820

11. 3-Phosphoserine:2-oxoglutarate aminotransferase (R04173_EXP_2), EC 2.6.1.52
   alpha-Ketoglutarate, 2-Oxoglutarate + O-Phosphoserine + 0.757722 prot_G01031 → Glutamate + 3-Phosphohydroxypyruvate  (chloroplast)
   Genes: ATBur_0_4G42820